Lactobacillus coleohominis DSM 14060 (Tjmoutinho/Lactobacillus): genome-scale metabolic model of Limosilactobacillus coleohominis DSM 14060
File 887896.3.xml in the GitHub repository Tjmoutinho/Lactobacillus.

The model has 930 reactions, 1012 metabolites and 698 genes. Metabolites by compartment: cytosol 926, extracellular 86.
The model file names no subsystems; reactions are grouped by the subsystem or pathway that their identifiers have in BiGG, VMH, KEGG or MetaCyc, so a group may be only a fragment of its pathway.

Subsystems (reactions, genes):
- Reactions with no subsystem: 276, 303
- Transport: 89, 73
- Exchange and demand reactions: 87, 0
- Purine metabolism: 43, 59
- Pyrimidine metabolism: 38, 50
- Glycolysis / Gluconeogenesis: 19, 44
- Glycine, serine and threonine metabolism: 15, 36
- Amino sugar and nucleotide sugar metabolism: 15, 24
- Porphyrin and chlorophyll metabolism: 15, 3
- Pentose phosphate pathway: 15, 34
- Galactose metabolism: 13, 18
- Folate biosynthesis: 12, 7
- Pantothenate and CoA biosynthesis: 11, 8
- One carbon pool by folate: 10, 11
- Starch and sucrose metabolism: 9, 17
- Pentose and glucuronate interconversions: 9, 17
- Arginine and proline metabolism: 9, 16
- Terpenoid backbone biosynthesis: 9, 13
- Alanine, aspartate and glutamate metabolism: 8, 13
- Glycerophospholipid metabolism: 8, 8
- Nicotinate and nicotinamide metabolism: 8, 14
- Peptidoglycan biosynthesis: 7, 12
- Streptomycin biosynthesis: 7, 13
- Propanoate metabolism: 7, 13
- Lysine biosynthesis: 7, 8
- Naphthalene degradation: 7, 11
- Primary bile acid biosynthesis: 6, 3
- Vitamin B6 metabolism: 6, 8
- Fatty acid elongation: 6, 2
- Fructose and mannose metabolism: 6, 11
- Anthocyanin biosynthesis: 6, 1
- Pyruvate metabolism: 6, 15
- Thiamine metabolism: 6, 7
- Ubiquinone and other terpenoid-quinone biosynthesis: 6, 0
- Ascorbate and aldarate metabolism: 5, 8
- Glyoxylate and dicarboxylate metabolism: 5, 8
- Glutathione metabolism: 4, 10
- Cysteine and methionine metabolism: 4, 7
- Atrazine degradation: 4, 3
- Geraniol degradation: 4, 4
- Retinol metabolism: 4, 10
- Sphingolipid metabolism: 3, 9
- Taurine and hypotaurine metabolism: 3, 6
- Butanoate metabolism: 3, 3
- Drug metabolism - cytochrome P450: 3, 8
- Histidine metabolism: 3, 7
- Glycerolipid metabolism: 3, 12
- D-Glutamine and D-glutamate metabolism: 3, 6
- Limonene and pinene degradation: 2, 3
- beta-Alanine metabolism: 2, 4
- Inositol phosphate metabolism: 2, 1
- Fatty Acid Degradation: 2, 10
- Steroid biosynthesis: 2, 1
- Riboflavin metabolism: 2, 2
- Ether lipid metabolism: 2, 2
- superpathway of chorismate metabolism: 2, 1
- Polycyclic aromatic hydrocarbon degradation: 2, 3
- Lysine degradation: 2, 2
- Chloroalkane and chloroalkene degradation: 2, 8
- Tryptophan metabolism: 2, 3
- Carbon fixation in photosynthetic organisms: 2, 10
- D-Alanine metabolism: 2, 2
- Carotenoid biosynthesis: 2, 4
- Valine, leucine and isoleucine degradation: 2, 2
- Glycosphingolipid biosynthesis - ganglio series: 2, 8
- Zeatin biosynthesis: 2, 1
- Drug metabolism - other enzymes: 2, 3
- Fatty acid biosynthesis: 2, 0
- glycine betaine biosynthesis IV (from glycine): 2, 0
- Methane metabolism: 1, 6
- (aminomethyl)phosphonate degradation: 1, 3
- Phosphonate and phosphinate metabolism: 1, 1
- pyruvate fermentation to opines: 1, 1
- Phenylalanine metabolism: 1, 2
- L-proline biosynthesis II (from arginine): 1, 1
- fructan biosynthesis: 1, 4
- glycerol degradation I: 1, 1
- citrate lyase activation: 1, 1
- Clavulanic acid biosynthesis: 1, 4
- Synthesis and degradation of ketone bodies: 1, 1
- 1,3-propanediol biosynthesis (engineered): 1, 1
- Lipoic acid metabolism: 1, 1
- succinoglycan biosynthesis: 1, 1
- Flavone and flavonol biosynthesis: 1, 1
- rubber biosynthesis: 1, 2
- Nitrogen metabolism: 1, 2
- sophoraflavanone G biosynthesis: 1, 2
- heterolactic fermentation: 1, 1
- ATP biosynthesis: 1, 9
- Lipopolysaccharide biosynthesis: 1, 1
- superpathway of methylglyoxal degradation: 1, 6
- lactose degradation II: 1, 6
- Cyanoamino acid metabolism: 1, 2
- Metabolism of xenobiotics by cytochrome P450: 1, 8
- Benzoate degradation: 1, 1
- L-lysine biosynthesis V: 1, 3
- C5-Branched dibasic acid metabolism: 1, 1
- Tyrosine metabolism: 1, 8
- sedoheptulose bisphosphate bypass: 1, 6
- pentose phosphate pathway (oxidative branch) I: 1, 2
- Valine, leucine and isoleucine biosynthesis: 1, 0
- L-leucine degradation I: 1, 0
- poly(ribitol phosphate) wall teichoic acid biosynthesis I (B. subtilis): 1, 0
- enterobacterial common antigen biosynthesis: 1, 0
- L-isoleucine degradation I: 1, 0

Biomass reaction GramPositiveBiomass auto biomass: 41.2914 ATP + 0.00793966 NAD + 0.00793966 NADP + 0.00793966 CoA + 0.00793966 FAD + 0.00793966 Pyridoxal phosphate + 0.00793966 S-Adenosyl-L-methionine + 0.261005 L-Glutamate + 0.00793966 Heme + 0.00793966 Mn2+ + 0.409331 Glycine + 0.00793966 Zn2+ + 0.267561 L-Alanine + 0.0424026 GTP + 0.323695 L-Lysine + 0.148326 L-Aspartate + 0.00793966 GSH + 0.00793966 Sulfate + 0.193398 L-Arginine + 0.0261242 CTP + 0.261005 L-Glutamine + 0.216753 L-Serine + 0.00793966 TPP + 0.00793966 Cu2+ + 0.113498 L-Methionine + 0.0282247 UTP + 0.00793966 Ca2+ + 0.0544956 L-Tryptophan + 0.176189 L-Phenylalanine + 41.257 H+ + 0.11104 L-Tyrosine + 0.056954 L-Cysteine + 0.00793966 Tetrahydrofolate + 0.00793966 Cl- + 0.34746 L-Leucine + 0.0159294 dATP + 0.00793966 Putrescine + 0.0819482 L-Histidine + 0.161028 L-Proline + 0.148326 L-Asparagine + 0.00793966 Co2+ + 0.307716 L-Valine + 0.186842 L-Threonine + 0.00793966 Calomide + 0.00793966 10-Formyltetrahydrofolate + 0.00793966 K+ + 0.00793966 Riboflavin + 0.0109466 dGTP + 0.00793966 Mg + 0.00793966 Spermidine + 0.270429 L-Isoleucine + 0.00793966 5-Methyltetrahydrofolate + 0.0109466 dCTP + 0.0159294 TTP + 0.00793966 Siroheme + 0.00180606 Bactoprenyl diphosphate + 0.00793966 Fe2+ + 0.00793966 fe3 + 0.00180606 tcam + 0.00793966 ACP + 0.00793966 2-Demethylmenaquinone 8 + 0.00793966 Menaquinone 8 + 0.00858713 phosphatidylethanolamine dioctadecanoyl + 0.00858713 Phosphatidylglycerol dioctadecanoyl + 0.00793966 Ubiquinone-8 + 0.00180606 Peptidoglycan polymer (n subunits) + 0.00180606 glycerol teichoic acid (n=45), linked, unsubstituted + 0.00180606 glycerol teichoic acid (n=45), linked, D-ala substituted + 0.00180606 glycerol teichoic acid (n=45), linked, glucose substituted + 0.00858713 Diisoheptadecanoylphosphatidylethanolamine + 0.00858713 Dianteisoheptadecanoylphosphatidylethanolamine + 0.00858713 Diisoheptadecanoylphosphatidylglycerol + 0.00858713 Dianteisoheptadecanoylphosphatidylglycerol + 0.00180606 Stearoyllipoteichoic acid (n=24), linked, unsubstituted + 0.00180606 Isoheptadecanoyllipoteichoic acid (n=24), linked, unsubstituted + 0.00180606 Anteisoheptadecanoyllipoteichoic acid (n=24), linked, unsubstituted + 0.00180606 Stearoyllipoteichoic acid (n=24), linked, glucose substituted + 0.00180606 Isoheptadecanoyllipoteichoic acid (n=24), linked, glucose substituted + 0.00180606 Anteisoheptadecanoyllipoteichoic acid (n=24), linked, glucose substituted + 0.00180606 Stearoyllipoteichoic acid (n=24), linked, N-acetyl-D-glucosamine + 0.00180606 Isoheptadecanoyllipoteichoic acid (n=24), linked, N-acetyl-D-glucosamine + 0.00180606 Anteisoheptadecanoyllipoteichoic acid (n=24), linked, N-acetyl-D-glucosamine + 0.00180606 Stearoyllipoteichoic acid (n=24), linked, D-alanine substituted + 0.00180606 Isoheptadecanoyllipoteichoic acid (n=24), linked, D-alanine substituted + 0.00180606 Anteisoheptadecanoyllipoteichoic acid (n=24), linked, D-alanine substituted + 0.00858713 Stearoylcardiolipin (B. subtilis) + 0.00858713 Isoheptadecanoylcardiolipin (B. subtilis) + 0.00858713 Anteisoheptadecanoylcardiolipin (B. subtilis) + Protein biosynthesis + DNA replication + RNA transcription => 45.354 H2O + 41.257 ADP + 41.2491 Phosphate + 0.184898 PPi + 0.00793966 Dimethylbenzimidazole + 0.00793966 Cobinamide + Biomass + 0.00793966 apo-ACP + 0.00722423 Peptidoglycan polymer (n-1 subunits)